Glyoxylate and dicarboxylate metabolism in [Clostridium] sp. CAG:557 (metagenomic species pangenome msp_1011)
Subsystem of Gut microbiome atlas model msp_1011, a genome-scale metabolic model of [Clostridium] sp. CAG:557 (metagenomic species pangenome msp_1011). It holds 5 reactions.
The model file names no subsystems; reactions are grouped by the subsystem or pathway that their identifiers have in BiGG, VMH, KEGG or MetaCyc, so a group may be only a fragment of its pathway.

- NAD + Formate -> NADH + CO2 in the cytosol. Formate:NAD+ oxidoreductase (EC 1.2.1.2), no gene assigned.
- NAD + Glycine + Tetrahydrofolate <-> NADH + CO2 + NH3 + 5-10-Methylenetetrahydrofolate in the cytosol. glycine synthase (EC 2.1.2.10), no gene assigned.
- H2O + NAD + Glycolaldehyde -> NADH + 2 H+ + Glycolate in the cytosol. glycolaldehyde:NAD+ oxidoreductase (EC 1.2.1.21), no gene assigned.
- O2 + Glycolate -> H2O2 + Glyoxalate in the cytosol. (S)-2-Hydroxy-acid:oxygen 2-oxidoreductase (EC 1.1.3.15), no gene assigned.
- H2O + 2-Phosphoglycolate -> Phosphate + H+ + Glycolate in the cytosol. 2-Phosphoglycolate phosphohydrolase (EC 3.1.3.18), no gene assigned.